One subsystem of combined_model (LewisLabUCSD/celegans_reconciliation), a genome-scale metabolic model of an organism or community that the file does not name: 14 reactions and 23 genes.

1. Fumarate hydratase, EC 4.2.1.2
   L-Malate <-> H2O + Fumarate  (mitochondrion)
   Genes: fum-1
   Note: proteins: MONOMER909-2779

2. Fumarate hydratase, EC 4.2.1.2
   L-Malate <-> H2O + Fumarate  (cytosol)
   Genes: fum-1
   Note: proteins: MONOMER909-2779

3. Succinate--CoA ligase (GDP-forming), EC 6.2.1.4
   CoA + GTP + Succinate <-> Phosphate + Succinyl-CoA + GDP  (mitochondrion)
   Genes: C05G5.4 and C50F7.4
   Note: proteins: MONOMER909-4752, MONOMER909-4751

4. Succinate--CoA ligase (ADP-forming), EC 6.2.1.5
   CoA + ATP + Succinate <-> H+ + ADP + Phosphate + Succinyl-CoA  (mitochondrion)
   Genes: F47B10.1 and F23H11.3
   Note: proteins: MONOMER909-4754, F23H11.3

5. RXN909_8_m, EC 1.3.5.1
   Succinate + Ubiquinone-9 -> Fumarate + ubiquinol-9  (mitochondrion)
   Genes: sdhb-1 and sdhd-1 and mev-1 and sdha-2 and sdha-1
   Evidence: PMID 12853115, 12919672
   Note: proteins: F42A8.2, F33A8.5, T07C4.7, C34B2.7, C03G5.1

6. RXN909_9_m, EC 1.3.5.1
   Succinate + Ubiquinone-8 -> Fumarate + ubiquinol-8  (mitochondrion)
   Genes: sdhb-1 and sdhd-1 and mev-1 and sdha-2 and sdha-1
   Evidence: PMID 12853115, 12919672
   Note: proteins: F42A8.2, F33A8.5, T07C4.7, C34B2.7, C03G5.1

7. Pyruvate carboxylase, EC 6.4.1.1
   Pyruvate + ATP + Bicarbonate -> 2 H+ + ADP + Phosphate + Oxaloacetate  (mitochondrion)
   Genes: pyc-1
   Note: proteins: D2023.2

8. Isocitrate dehydrogenase (NADP+), EC 1.1.1.42
   Isocitrate + NADP+ -> CO2 + 2-Oxoglutarate + NADPH  (mitochondrion)
   Genes: idh-2
   Note: proteins: C34F6.8

9. 2-oxoglutarate dehydrogenase complex, EC 1.2.1.52, 1.2.4.2, 1.8.1.4
   CoA + NAD+ + 2-Oxoglutarate -> CO2 + NADH + Succinyl-CoA  (mitochondrion)
   Genes: ZK836.2 and LLC1.3 and W02F12.5 and T22B11.5
   Note: proteins: ZK836.2, LLC1.3, W02F12.5, T22B11.5

10. Isocitrate dehydrogenase (NADP+), EC 1.1.1.42
   NADP+ + Isocitrate -> CO2 + NADPH + 2-Oxoglutarate  (cytosol)
   Genes: idh-1
   Evidence: PMID 19442682, 19293945, 18383023
   Note: proteins: F59B8.2

11. ATP-citrate (pro-S-)-lyase, EC 2.3.3.8
   ATP + CoA + Citrate -> ADP + H+ + Phosphate + Oxaloacetate + Acetyl-CoA  (cytosol)
   Genes: (C05G5.4) or (D1005.1) or (D1005.1) or (B0365.1)
   Evidence: PMID 18383023
   Note: proteins: C05G5.4, D1005.1, B0365.1

12. Isocitrate dehydrogenase (NAD+), EC 1.1.1.41
   NAD+ + Isocitrate -> CO2 + NADH + 2-Oxoglutarate  (mitochondrion)
   Genes: (C30F12.7) or (idha-1) or (F35G12.2) or (C37E2.1)
   Note: proteins: C30F12.7, F43G9.1, F35G12.2, C37E2.1

13. Isocitrate dehydrogenase (NAD+), EC 1.1.1.41
   NAD+ + Isocitrate -> 2-Oxoglutarate + CO2 + NADH  (nucleus)
   Genes: idha-1
   Note: proteins: F43G9.1

14. Isocitrate dehydrogenase (NAD+), EC 1.1.1.41
   NAD+ + Isocitrate -> NADH + CO2 + 2-Oxoglutarate  (cytosol)
   Genes: idha-1
   Note: proteins: F43G9.1

Genes: fum-1, C05G5.4, C50F7.4, sdhb-1, sdhd-1, mev-1, sdha-2, sdha-1, F47B10.1, F23H11.3, ZK836.2, LLC1.3, W02F12.5, T22B11.5, pyc-1, idh-2, idh-1, D1005.1, B0365.1, C30F12.7, idha-1, F35G12.2, C37E2.1

Subsystem: TCA cycle